Inorganic Ion Transport and Metabolism in Pantoea dispersa
Subsystem of Pantoea.dispersa_28_model (LanCong07/maize), a genome-scale metabolic model of Pantoea dispersa. It holds 3 reactions and 2 genes.
The model file names no subsystems; reactions are grouped by the subsystem or pathway that their identifiers have in BiGG, VMH, KEGG or MetaCyc, so a group may be only a fragment of its pathway.

1. Ferroxidase (FEROc), EC 1.16.3.1
   4 Fe2+ + 4 H+ + O2 -> 4 Iron (Fe3+) + 2 H2O  (cytosol)

2. Potassium transport in via proton symport (periplasm) (Kt2pp)
   H+ [periplasm] + Potassium [periplasm] -> H+ [cytosol] + Potassium [cytosol]
   Genes: bin1_fa_20 or bin1_fa_26

3. Potassium transport out via proton antiport (periplasm) (Kt3pp)
   H+ [periplasm] + Potassium [cytosol] -> H+ [cytosol] + Potassium [periplasm]